Squalene and cholesterol synthesis in Streptococcus pneumoniae GA19101
Subsystem of AGORA2 Streptococcus pneumoniae GA19101, a genome-scale metabolic model of Streptococcus pneumoniae GA19101, version 2.01. It holds 5 reactions and 5 genes.

- CoA + H+ + Hydroxymethylglutaryl-CoA <-> Acetoacetyl-CoA + Acetyl-CoA + H2O in the cytosol. Hydroxymethylglutaryl CoA synthase (EC 2.3.3.10), encoded by CN56_RS11160.
- ATP + (R)-mevalonate -> (R)-5-phosphonatomevalonate(3-) + ADP + H+ in the cytosol. Mevalonate Kinase (ATP) Cytosol, encoded by CN56_RS04950.
- (R)-5-phosphonatomevalonate(3-) + ATP -> (R)-5-Diphosphomevalonate + ADP in the cytosol. Phosphomevalonate Kinase, Cytosol, encoded by CN56_RS04960.
- (R)-5-Diphosphomevalonate + ATP -> ADP + CO2 + Isopentenyl diphosphate + phosphate in the cytosol. Diphosphomevalonate Decarboxylase, Cytosol, encoded by CN56_RS04955.
- Isopentenyl diphosphate <-> Dimethylallyl diphosphate in the cytosol. Isopentenyl-Diphosphate D-Isomerase (EC 5.3.3.2), encoded by CN56_RS04965.